Path2Models BMID000000140366: Reactions with no subsystem (part 4 of 6)
Organism: Shewanella amazonensis (strain ATCC BAA-1098 / SB2B)
828 reactions and 546 genes.

reaction | equation | compartment | EC | gene rule | PMID
MNXR21332_i | CoA + 4-hydroxybenzoyl-acetyl-CoA <-> acetyl-CoA(4-) + 4-hydroxybenzoyl-CoA(4-) | intracellular | 2.3.1.16 | MetaCyc_GH0T_31_MONOMER or MetaCyc_GH0T_2253_MONOMER | -
MNXR62627_i | CoA + 3-oxohexanoyl-CoA <-> acetyl-CoA(4-) + butanoyl-CoA | intracellular | 2.3.1.16 | - | -
MNXR22325_i | CoA + 3,22-dioxochol-4-en-24-oyl-CoA <-> acetyl-CoA(4-) + 3-oxo-23,24-bisnorchol-4-en-22-oyl-CoA | intracellular | 2.3.1.16 | MetaCyc_GH0T_31_MONOMER or MetaCyc_GH0T_2253_MONOMER | -
MNXR61851_i | CoA + acetoacetyl-CoA <-> 2 acetyl-CoA(4-) | intracellular | 2.3.1.9 | MetaCyc_GH0T_1423_MONOMER | -
MNXR62028_i | CoA + 2-methylacetoacetyl-CoA(4-) <-> acetyl-CoA(4-) + propanoyl-CoA | intracellular | 2.3.1.9 | MetaCyc_GH0T_1423_MONOMER | -
MNXR62625_i | CoA + β-ketovaleryl-CoA <-> acetyl-CoA(4-) + propanoyl-CoA | intracellular | 2.3.1.9 | MetaCyc_GH0T_1423_MONOMER | -
MNXR62675_i | H(+) + NADH(2-) + propanoyl-CoA <-> CoA + NAD(+) + propanal | intracellular | 1.2.1.- | - | -
MNXR61443_i | H(+) + NADH(2-) + 2-methylacetoacetyl-CoA(4-) <-> 2-methyl-3-hydroxybutyryl-CoA + NAD(+) | intracellular | 1.1.1.178 | MetaCyc_GH0T_1429_MONOMER | -
MNXR64201_i | H2O + 2-methylbut-2-enoyl-CoA <-> 2-methyl-3-hydroxybutyryl-CoA | intracellular | 4.2.1.17 | MetaCyc_GH0T_1408_MONOMER or MetaCyc_GH0T_1427_MONOMER or MetaCyc_GH0T_3172_MONOMER or MetaCyc_GH0T_1426_MONOMER or MetaCyc_GH0T_3255_MONOMER | -
RXN66-479 | phytenal: C20H38O + NAD(+) + H2O <-> phytenate: C20H37O2 + NADH(2-) + 2 H(+) | intracellular | - | MetaCyc_GH0T_2763_MONOMER or MetaCyc_GH0T_3560_MONOMER | -
MNXR335_i | H(+) + NADH(2-) + L-ribulose <-> NAD(+) + L-arabinitol | intracellular | 1.1.1.13 | MetaCyc_GH0T_936_MONOMER or MetaCyc_GH0T_3290_MONOMER | -
MNXR64144_i | H2O + fatty aldehyde + NAD(+) <-> 2 H(+) + NADH(2-) + a 2,3,4-saturated fatty acid | intracellular | 1.2.1.- | MetaCyc_GH0T_1577_MONOMER or MetaCyc_GH0T_2763_MONOMER or MetaCyc_GH0T_3560_MONOMER | -
MNXR64197_i | H2O + a 2,3,4-saturated fatty acyl CoA <-> H(+) + CoA + a 2,3,4-saturated fatty acid | intracellular | 3.1.2.2 | MetaCyc_GH0T_1416_MONOMER | -
MNXR61858_i | diphosphate(3-) + AMP + a 2,3,4-saturated fatty acyl CoA <-> CoA + ATP + a 2,3,4-saturated fatty acid | intracellular | 6.2.1.3 | MetaCyc_GH0T_1412_MONOMER or MetaCyc_GH0T_3012_MONOMER or MetaCyc_GH0T_2011_MONOMER | -
MNXR24001_i | H2O + NAD(+) + 3-dimethylsulfoniopropionaldehyde <-> 2 H(+) + NADH(2-) + S,S-dimethyl-beta-propiothetin | intracellular | 1.2.1.3 | MetaCyc_GH0T_2763_MONOMER or MetaCyc_GH0T_3560_MONOMER | -
MNXR22555_i | H2O + D-glyceraldehyde 3-phosphate + NAD(+) <-> 2 H(+) + NADH(2-) + 3-phospho-D-glycerate | intracellular | 1.2.1.3 | MetaCyc_GH0T_2763_MONOMER or MetaCyc_GH0T_3560_MONOMER | -
MNXR62414_i | 2 H(+) + NADH(2-) + (2-trans-6-trans)-farnesoate <-> (2E,6E)-farnesal + H2O + NAD(+) | intracellular | 1.2.1.3 | MetaCyc_GH0T_2763_MONOMER or MetaCyc_GH0T_3560_MONOMER | -
MNXR20704_i | H2O + octanal + NAD(+) <-> 2 H(+) + NADH(2-) + octanoate | intracellular | 1.2.1.3 | MetaCyc_GH0T_2763_MONOMER or MetaCyc_GH0T_3560_MONOMER | -
MNXR37261_i | H2O + NAD(+) + precorrin-3B <-> H(+) + NADH(2-) + precorrin-3A(7-) + dioxygen | intracellular | 1.14.13.83 | - | -
MNXR63220_i | H2O + fatty aldehyde + NAD(+) <-> H(+) + NADH(2-) + fatty acid anion | intracellular | 1.2.1.3 | MetaCyc_GH0T_1577_MONOMER or MetaCyc_GH0T_2763_MONOMER or MetaCyc_GH0T_3560_MONOMER | -
Acyl phosphate phosphohydrolase | H(+) + fatty acid anion + phosphate <-> acyl monophosphate + H2O | intracellular | 3.6.1.7 | MetaCyc_GH0T_1376_MONOMER | -
Monocarboxylic acid amide amidohydrolase | H2O + monocarboxylic acid amide <-> H(+) + NH4(+) + fatty acid anion | intracellular | 3.5.1.4 | MetaCyc_GH0T_2621_MONOMER | -
MNXR24226_i | H(+) + NH4(+) <-> NH4(+) | intracellular | - | - | -
ammonia:acceptor oxidoreductase | AH2 + hydroxylamine <-> NH4(+) + H2O + an oxidized electron acceptor | intracellular | 1.7.99.1 | MetaCyc_GH0T_926_MONOMER | -
MNXR63485_i | AH2 + poly(sulfide) macromolecule <-> poly(sulfide) macromolecule + hydrogen sulfide + an oxidized electron acceptor | intracellular | 1.97.1.3 | MetaCyc_GH0T_3295_MONOMER or MetaCyc_GH0T_3296_MONOMER | -
MNXR37787_i | H(+) + poly(sulfide) macromolecule <-> elemental sulfur + hydrogen sulfide | intracellular | - | - | -
(R)-2-hydroxy-acid:acceptor 2-oxidoreductase | pyruvate + AH2 <-> (R)-lactate + an oxidized electron acceptor | intracellular | 1.1.99.6 | MetaCyc_GH0T_2824_MONOMER or MetaCyc_GH0T_3159_MONOMER | -
MNXR61446_i | 2 H(+) + 2 a reduced cytochrome c-553 + pyruvate <-> 2 an oxidized cytochrome c-553 + (R)-lactate | intracellular | 1.1.2.5 | MetaCyc_GH0T_642_MONOMER | -
MNXR49244_i | pyruvate + an electron-transfer-related quinol <-> an electron-transfer-related quinone + (R)-lactate | intracellular | 1.1.5.- | MetaCyc_GH0T_642_MONOMER | -
MNXR24220_i | 7 H(+) + nitrite + 6 a reduced cytochrome c552 <-> 6 an oxidized cytochrome c552 + NH4(+) + 2 H2O | intracellular | 1.7.2.2 | MetaCyc_GH0T_3019_MONOMER | -
MNXR64148_i | H2O + fatty aldehyde + NAD(+) <-> 2 H(+) + NADH(2-) + a straight chain 2,3,4-saturated fatty acid | intracellular | 1.2.1.- | MetaCyc_GH0T_1577_MONOMER | -
MNXR64149_i | diphosphate(3-) + AMP + a straight chain 2,3,4-saturated fatty acyl CoA <-> CoA + ATP + a straight chain 2,3,4-saturated fatty acid | intracellular | 6.2.1.- | MetaCyc_GH0T_1412_MONOMER or MetaCyc_GH0T_3012_MONOMER | -
MNXR20330_i | H(+) + NADH(2-) + a trans-2-enoyl-[acyl-carrier protein] <-> a 2,3,4-saturated fatty acyl-[acp] + NAD(+) | intracellular | 1.3.1.9 | - | -
MNXR20331_i | H(+) + a trans-2-enoyl-[acyl-carrier protein] + NADPH <-> NADP(+) + a 2,3,4-saturated fatty acyl-[acp] | intracellular | 1.3.1.10 | MetaCyc_GH0T_1981_MONOMER | -
MNXR36837_i | CO(2) + a 3-oxoacyl-[acp] + holo-[acyl-carrier protein] <-> a 2,3,4-saturated fatty acyl-[acp] + a malonyl-[acp] | intracellular | 2.3.1.41 | MetaCyc_GH0T_2055_MONOMER or MetaCyc_GH0T_2239_MONOMER or MetaCyc_GH0T_1226_MONOMER or MetaCyc_GH0T_1558_MONOMER or MetaCyc_GH0T_1575_MONOMER or MetaCyc_GH0T_1981_MONOMER or MetaCyc_GH0T_2059_MONOMER or MetaCyc_GH0T_3516_MONOMER or MetaCyc_GH0T_3519_MONOMER | -
MNXR64084_i | a cis-delta15-C34:1-[acp] + a malonyl-[acp] <-> a cis-delta17-3-oxo-C36:1-[acp] + CO(2) + holo-[acyl-carrier protein] | intracellular | 2.3.1.41 | MetaCyc_GH0T_1226_MONOMER or MetaCyc_GH0T_1558_MONOMER or MetaCyc_GH0T_1575_MONOMER or MetaCyc_GH0T_2059_MONOMER or MetaCyc_GH0T_3516_MONOMER or MetaCyc_GH0T_3519_MONOMER | -
MNXR37479_i | intracellular S0 + holo-[acyl-carrier protein] <-> a perthiol + intracellular S0 | intracellular | - | - | -
MNXR38093_i | H(+) + UDP-2,3-bis(3-hydroxytetradecanoyl)-D-glucosamine(2-) + holo-[acyl-carrier protein] <-> UDP-3-O-[(3R)-3-hydroxytetradecanoyl]-D-glucosamine(1-) + an (3R)-3-hydroxymyristoyl-[acp] | intracellular | 2.3.1.191 | MetaCyc_GH0T_1193_MONOMER | -
MNXR23879_i | H2O + a trans tetradec-2-enoyl-[acp] <-> an (3R)-3-hydroxymyristoyl-[acp] | intracellular | 4.2.1.59 | MetaCyc_GH0T_1194_MONOMER | -
MNXR23878_i | H(+) + NADPH + a 3-oxo-myristoyl-[acp] <-> NADP(+) + an (3R)-3-hydroxymyristoyl-[acp] | intracellular | 1.1.1.100 | MetaCyc_GH0T_2057_MONOMER | -
MNXR24132_i | H(+) + a trans-Δ3-cis-Δ5-dodecenoyl-[acp] + NADPH <-> a cis-Δ5-dodecenoyl-[acp] + NADP(+) | intracellular | 1.3.1.10 | - | -
MNXR37315_i | a 3-oxo-cis-Δ7-tetradecenoyl-[acp] + CO(2) + holo-[acyl-carrier protein] <-> a cis-Δ5-dodecenoyl-[acp] + a malonyl-[acp] | intracellular | 2.3.1.41 | MetaCyc_GH0T_1226_MONOMER or MetaCyc_GH0T_1558_MONOMER or MetaCyc_GH0T_1575_MONOMER or MetaCyc_GH0T_2059_MONOMER or MetaCyc_GH0T_3516_MONOMER or MetaCyc_GH0T_3519_MONOMER | -
MNXR64009_i | a cis-delta17-C36:1-[acp] + a malonyl-[acp] <-> a cis-delta19-3-oxo-C38:1-[acp] + CO(2) + holo-[acyl-carrier protein] | intracellular | 2.3.1.41 | MetaCyc_GH0T_1226_MONOMER or MetaCyc_GH0T_1558_MONOMER or MetaCyc_GH0T_1575_MONOMER or MetaCyc_GH0T_2059_MONOMER or MetaCyc_GH0T_3516_MONOMER or MetaCyc_GH0T_3519_MONOMER | -
MNXR64020_i | a cis-delta11-3-oxo-C30:1-[acp] + CO(2) + holo-[acyl-carrier protein] <-> a cis-delta9-C28:1-[acp] + a malonyl-[acp] | intracellular | 2.3.1.41 | MetaCyc_GH0T_1226_MONOMER or MetaCyc_GH0T_1558_MONOMER or MetaCyc_GH0T_1575_MONOMER or MetaCyc_GH0T_2059_MONOMER or MetaCyc_GH0T_3516_MONOMER or MetaCyc_GH0T_3519_MONOMER | -
MNXR64045_i | a cis-delta5-C24:1-[acp] + a malonyl-[acp] <-> a cis-delta7-3-oxo-C26:1-[acp] + CO(2) + holo-[acyl-carrier protein] | intracellular | 2.3.1.41 | MetaCyc_GH0T_1226_MONOMER or MetaCyc_GH0T_1558_MONOMER or MetaCyc_GH0T_1575_MONOMER or MetaCyc_GH0T_2059_MONOMER or MetaCyc_GH0T_3516_MONOMER or MetaCyc_GH0T_3519_MONOMER | -
MNXR64052_i | H(+) + a cis-delta7-3-oxo-C26:1-[acp] + NADPH <-> a cis-delta7-3-hydroxyC26:1-[acp] + NADP(+) | intracellular | 1.1.1.100 | MetaCyc_GH0T_2057_MONOMER | -
5,6,7,8-tetrahydropteridine:NADP+ oxidoreductase | H(+) + 6,7-dihydropteridine + NADPH <-> 5,6,7,8-tetrahydropteridine + NADP(+) | intracellular | 1.5.1.34 | MetaCyc_GH0T_3047_MONOMER | -
MNXR61944_i | H(+) + NADH(2-) + acetyl-CoA(4-) + NADPH + malonyl-CoA <-> CoA + CO(2) + acyl-CoA + NADP(+) + NAD(+) | intracellular | 2.3.1.86 | MetaCyc_GH0T_1981_MONOMER | -
MNXR22988_i | diphosphate(3-) + AMP + acyl-CoA <-> CoA + ATP + oleate | intracellular | 6.2.1.3 | MetaCyc_GH0T_1412_MONOMER or MetaCyc_GH0T_3012_MONOMER or MetaCyc_GH0T_2011_MONOMER | -
MNXR22237_i | H2O + an all-trans-retinyl ester <-> oleate + all-trans-retinol | intracellular | 3.1.1.1 | MetaCyc_GH0T_3_MONOMER or MetaCyc_GH0T_2099_MONOMER | -
MNXR2010_i | diphosphate(3-) + AMP + oleoyl-CoA(4-) <-> CoA + ATP + oleate | intracellular | 6.2.1.3 | MetaCyc_GH0T_1412_MONOMER or MetaCyc_GH0T_3012_MONOMER or MetaCyc_GH0T_2011_MONOMER | -
R03758 | 2 H(+) + L-2-amino-3-oxobutanoate <-> ammonioacetone + CO(2) | intracellular | 1.1.1.103 | - | -
RXN-13824 | precorrin-6B + S-adenosyl-L-methionine <-> precorrin-7: C44H52N4O14 + S-adenosyl-L-homocysteine + CO(2) + 3 H(+) | intracellular | - | - | -
RXN-13826 | precorrin-7: C44H52N4O14 + S-adenosyl-L-methionine <-> precorrin-8X(7-) + S-adenosyl-L-homocysteine + 2 H(+) | intracellular | - | - | -
MNXR36765_i | 2 H(+) + precorrin-4(8-) + S-adenosyl-L-homocysteine <-> S-adenosyl-L-methionine + precorrin-3B | intracellular | 2.1.1.131 | - | -
MNXR57388_i | H(+) + N2-methylguanine2445 in 23S rRNA + S-adenosyl-L-homocysteine <-> guanine2445 in 23S rRNA + S-adenosyl-L-methionine | intracellular | 2.1.1.173 | MetaCyc_GH0T_1657_MONOMER | -
MNXR4115_i | H(+) + precorrin-3A(7-) + S-adenosyl-L-homocysteine <-> S-adenosyl-L-methionine + precorrin-2(7-) | intracellular | 2.1.1.130 | - | -
MNXR63613_i | 4 H(+) + cobalt-precorrin-2 <-> precorrin-2(7-) + Co(2+) | intracellular | 4.99.1.3 | - | -
MNXR6043_i | S-adenosyl-L-homocysteine + precorrin-2(7-) <-> S-adenosyl-L-methionine + precorrin-1(8-) | intracellular | 2.1.1.107 | - | -
S-adenosyl-L-methionine:uroporphyrinogen-III C-methyltransferase | H(+) + S-adenosyl-L-homocysteine + precorrin-1(8-) <-> S-adenosyl-L-methionine + uroporphyrinogen III(8-) | intracellular | 2.1.1.107 | - | -
MNXR9219_i | 2 H(+) + S-adenosyl-L-methionine + cobalt-precorrin-7 <-> CO(2) + S-adenosyl-L-homocysteine + cobalt-precorrin-8x | intracellular | 2.1.1.196 | - | -
MNXR37818_i | cobalt-precorrin-8x <-> cobyrinate | intracellular | - | - | -
MNXR9218_i | 2 H(+) + S-adenosyl-L-homocysteine + cobalt-precorrin-6A <-> S-adenosyl-L-methionine + cobalt-precorrin-5B | intracellular | 2.1.1.195 | - | -
MNXR9226_i | H2O + cobalt-precorrin-5A <-> H(+) + cobalt-precorrin-5B + acetaldehyde | intracellular | 3.7.1.12 | - | -
fluoroacetaldehyde:L-threonine aldehydetransferase | 4-fluoro-L-threonine zwitterion + acetaldehyde <-> L-threonine zwitterion + fluoroacetaldehyde | intracellular | 2.2.1.8 | - | -
MNXR1047_i | 2 H2O + acetaldehyde <-> hydrogen peroxide + ethanol | intracellular | 1.11.1.6 | MetaCyc_GH0T_775_MONOMER or MetaCyc_GH0T_3056_MONOMER or MetaCyc_GH0T_3394_MONOMER | -
MNXR23435_i | ethanol + phosphate <-> ethyl phosphate(2-) + H2O | intracellular | 3.1.3.1 | MetaCyc_GH0T_3039_MONOMER or MetaCyc_GH0T_531_MONOMER | -
MNXR37817_i | S-adenosyl-L-homocysteine + cobalt-precorrin-5A <-> S-adenosyl-L-methionine + cobalt-precorrin-4 | intracellular | 2.1.1.133 | MetaCyc_GH0T_3007_MONOMER | -
MNXR37816_i | H(+) + S-adenosyl-L-methionine + cobalt-precorrin-3 <-> S-adenosyl-L-homocysteine + cobalt-precorrin-4 | intracellular | 2.1.1.131 | MetaCyc_GH0T_815_MONOMER | -
MNXR37815_i | H(+) + S-adenosyl-L-homocysteine + cobalt-precorrin-3 <-> S-adenosyl-L-methionine + cobalt-precorrin-2 | intracellular | 2.1.1.151 | - | -
MNXR49698_i | S-adenosyl-L-homocysteine + a methylated methyl acceptor <-> S-adenosyl-L-methionine + a demethylated methyl acceptor | intracellular | 2.1.1.- | - | -
MNXR19361_i | H(+) + S-adenosyl-L-homocysteine + a protein L-β-isoaspartate α-methyl ester <-> S-adenosyl-L-methionine + a [protein]-L-β-isoaspartate | intracellular | 2.1.1.77 | MetaCyc_GH0T_1078_MONOMER | -
MNXR62408_i | H(+) + 2-O-methylguanosine2251 in 23S rRNA + S-adenosyl-L-homocysteine <-> guanosine2251 in 23S rRNA + S-adenosyl-L-methionine | intracellular | 2.1.1.185 | MetaCyc_GH0T_3186_MONOMER | -
S-Adenosyl-L-methionine:unsaturated-phospholipid methyltransferase (cyclizing) | H(+) + S-adenosyl-L-homocysteine + a phospholipid cyclopropane fatty acid <-> a phospholipid olefinic fatty acid + S-adenosyl-L-methionine | intracellular | 2.1.1.79 | MetaCyc_GH0T_846_MONOMER | -
MNXR57399_i | H(+) + 5-methyluracil747 in 23S rRNA + S-adenosyl-L-homocysteine <-> uracil747 in 23S rRNA + S-adenosyl-L-methionine | intracellular | 2.1.1.189 | MetaCyc_GH0T_1068_MONOMER | -
MNXR62487_i | H(+) + 2-O-methyluridine2552 in 23S rRNA + S-adenosyl-L-homocysteine <-> uridine2552 in 23S rRNA + S-adenosyl-L-methionine | intracellular | 2.1.1.166 | MetaCyc_GH0T_986_MONOMER | -
MNXR57541_i | H(+) + S-adenosyl-L-homocysteine + N1-methylguanine9 in tRNA <-> guanine9 in tRNA + S-adenosyl-L-methionine | intracellular | 2.1.1.221 | MetaCyc_GH0T_922_MONOMER | -
MNXR57540_i | H(+) + S-adenosyl-L-homocysteine + N1-methylguanine37 in tRNA <-> guanine37 in tRNA + S-adenosyl-L-methionine | intracellular | 2.1.1.228 | MetaCyc_GH0T_922_MONOMER | -
MNXR35271_i | H(+) + S-adenosyl-L-homocysteine + ubiquinol-9 <-> S-adenosyl-L-methionine + 3-demethylubiquinol-9 | intracellular | 2.1.1.64 | MetaCyc_GH0T_1793_MONOMER | -
MNXR23718_i | H(+) + ubiquinol-7 + S-adenosyl-L-homocysteine <-> S-adenosyl-L-methionine + 3-demethylubiquinol-7 | intracellular | 2.1.1.64 | MetaCyc_GH0T_1793_MONOMER | -
MNXR1632_i | H(+) + S-adenosyl-L-homocysteine + ubiquinol-8 <-> S-adenosyl-L-methionine + 3-demethylubiquinol-8 | intracellular | 2.1.1.64 | - | -
MNXR13760_i | H(+) + S-adenosyl-L-homocysteine + ubiquinol-6 <-> S-adenosyl-L-methionine + 3-demethylubiquinol-6 | intracellular | 2.1.1.64 | MetaCyc_GH0T_1793_MONOMER | -
MNXR23725_i | H(+) + S-adenosyl-L-homocysteine + ubiquinol-10 <-> S-adenosyl-L-methionine + 3-demethylubiquinol-10 | intracellular | 2.1.1.64 | - | -
MNXR57392_i | H(+) + 5-methylcytosine1407 in 16S rRNA + S-adenosyl-L-homocysteine <-> cytosine1407 in 16S rRNA + S-adenosyl-L-methionine | intracellular | 2.1.1.178 | MetaCyc_GH0T_2116_MONOMER | -
MNXR61625_i | CoA + 2-oxoglutarate + NAD(+) <-> NADH(2-) + CO(2) + succinyl-CoA | intracellular | - | MetaCyc_GH0T_1476_MONOMER | -
MNXR64155_i | acetoacetate + succinyl-CoA <-> succinate(2-) + acetoacetyl-CoA | intracellular | 2.8.3.5 | MetaCyc_GH0T_547_MONOMER or MetaCyc_GH0T_548_MONOMER or MetaCyc_GH0T_1404_MONOMER or MetaCyc_GH0T_1405_MONOMER | -
MNXR61623_i | acetoacetate + butanoyl-CoA <-> butyrate + acetoacetyl-CoA | intracellular | 2.8.3.9 | - | -
MNXR64188_i | H(+) + CoA + succinate(2-) + GTP <-> GDP(2-) + phosphate + succinyl-CoA | intracellular | 6.2.1.4 | MetaCyc_GH0T_1478_MONOMER | -
MNXR64196_i | H2O + (S)-2,3,4,5-tetrahydrodipicolinate(2-) + succinyl-CoA <-> CoA + L-2-succinylamino-6-oxoheptanedioate(3-) | intracellular | 2.3.1.117 | MetaCyc_GH0T_1180_MONOMER | -
MNXR63343_i | H(+) + N(2)-succinyl-L-ornithinate(1-) + CoA <-> L-ornithinium(1+) + succinyl-CoA | intracellular | 2.3.1.109 | MetaCyc_GH0T_1689_MONOMER or MetaCyc_GH0T_3125_MONOMER | -
MNXR61879_i | H(+) + CoA + N(2)-(3-carboxylatopropionyl)-L-arginine(1-) <-> L-argininium(1+) + succinyl-CoA | intracellular | 2.3.1.109 | MetaCyc_GH0T_1689_MONOMER or MetaCyc_GH0T_3125_MONOMER | -
MNXR63213_i | CoA + 3-oxoadipyl-CoA(5-) <-> acetyl-CoA(4-) + succinyl-CoA | intracellular | 2.3.1.174 | MetaCyc_GH0T_31_MONOMER | -
TDPFUCACTRANS-RXN.c | H(+) + CoA + dTDP-4-acetamido-4,6-dideoxy-D-galactose <-> dTDP-4-amino-4,6-dideoxy-D-galactose + acetyl-CoA(4-) | intracellular | 2.3.1.-, 2.3.1.210 | - | -
acetyl-CoA:phosphinothricin N-acetyltransferase | H(+) + CoA + N-acetylphosphinatothricinate(2-) <-> acetyl-CoA(4-) + phosphinothricin(1-) | intracellular | 2.3.1.183 | MetaCyc_GH0T_1390_MONOMER | -
MNXR22346_i | H2O + 3-[(3aS,4S,5R,7aS)-5-hydroxy-7a-methyl-1-oxo-octahydro-1H-inden-4-yl]-3-oxopropanoyl-CoA <-> H(+) + 3-[(3aS,4S,5R,7aS)-5-hydroxy-7a-methyl-1-oxo-octahydro-1H-indene-4-carboxylate + acetyl-CoA(4-) | intracellular | 3.1.2.- | - | -
MNXR61978_i | acetyl-CoA(4-) + MNXM94345_i <-> an acetylated histone + CoA | intracellular | 2.3.1.48 | MetaCyc_GH0T_1150_MONOMER | -
MNXR19964_i | N(6)-acetyl-L-lysine zwitterion + a deacetylated histone <-> an acetylated histone | intracellular | 3.5.1.98 | MetaCyc_GH0T_1293_MONOMER | -
MNXR55229_i | 3 H(+) + acetyl-CoA(4-) + 3-hydroxyadipyl-CoA <-> CoA + 2-[(1R,6S)-1,6-dihydroxycyclohexa-2,4-dien-1-yl]acetyl-coA + 2 H2O | intracellular | - | MetaCyc_GH0T_1408_MONOMER or MetaCyc_GH0T_1427_MONOMER or MetaCyc_GH0T_3172_MONOMER | -
MNXR63950_i | CoA + 3-oxo-5,6-dehydrosuberyl-CoA <-> acetyl-CoA(4-) + 2,3-dehydroadipyl-CoA | intracellular | 2.3.1.16, 2.3.1.n11 | MetaCyc_GH0T_31_MONOMER | -
MNXR63951_i | H2O + 2,3-dehydroadipyl-CoA <-> 3-hydroxyadipyl-CoA | intracellular | 4.2.1.17 | MetaCyc_GH0T_1408_MONOMER or MetaCyc_GH0T_1427_MONOMER or MetaCyc_GH0T_3172_MONOMER or MetaCyc_GH0T_1426_MONOMER or MetaCyc_GH0T_3255_MONOMER | -
MNXR55552_i | H(+) + guanosine 3',5'-bis(diphosphate) + AMP <-> ATP + GDP(2-) | intracellular | 2.7.6.5 | MetaCyc_GH0T_285_MONOMER or MetaCyc_GH0T_1069_MONOMER | -
Itaconate:CoA ligase (GDP-forming) | H(+) + CoA + itaconate(2-) + GTP <-> itaconyl-CoA(5-) + GDP(2-) + phosphate | intracellular | 6.2.1.4 | MetaCyc_GH0T_1478_MONOMER | -
MNXR63988_i | H2O + dGDP + an oxidized NrdH glutaredoxin-like protein <-> GDP(2-) + a reduced NrdH glutaredoxin-like protein | intracellular | 1.17.4.- | - | -
MNXR63987_i | H2O + dADP + an oxidized NrdH glutaredoxin-like protein <-> ADP + a reduced NrdH glutaredoxin-like protein | intracellular | 1.17.4.- | - | -
MNXR62119_i | CDP + an oxidized NrdH glutaredoxin-like protein <-> H2O + dCDP + a reduced NrdH glutaredoxin-like protein | intracellular | 1.17.4.- | - | -
MNXR63986_i | UDP + a reduced NrdH glutaredoxin-like protein <-> H2O + dUDP + an oxidized NrdH glutaredoxin-like protein | intracellular | 1.17.4.- | - | -
3-methyl-2-oxobutanoate:NAD+ oxidoreductase (CoA-mehtylpropanoylating) | CoA + 3-methyl-2-oxobutanoate + NAD(+) <-> NADH(2-) + CO(2) + isobutyryl-CoA | intracellular | 1.2.1.25 | MetaCyc_GH0T_1772_MONOMER | -
MNXR63219_i | H(+) + a 2(R)-hydroperoxy fatty acid <-> CO(2) + H2O + fatty aldehyde | intracellular | - | - | -
MNXR55224_i | H(+) + 1,4-dihydroxy-2-naphthoate + all-trans-Octaprenyl diphosphate <-> diphosphate(3-) + CO(2) + 2-demethylmenaquinol-8 | intracellular | 2.5.1.74 | MetaCyc_GH0T_1414_MONOMER | -
4-(phosphonooxy)threonine:NAD oxidoreductase | NADH(2-) + 3-ammonio-2-oxopropyl phosphate(1-) + CO(2) <-> 4-(phosphonooxy)-L-threonine + NAD(+) | intracellular | 1.1.1.262 | MetaCyc_GH0T_2933_MONOMER | -
MNXR23954_i | H(+) + NADH(2-) + a trans hexadecenoyl-[acp] <-> a palmitoyl-[acp] + NAD(+) | intracellular | 1.3.1.9 | - | -
MNXR23883_i | H(+) + NADPH + a trans hexadecenoyl-[acp] <-> a palmitoyl-[acp] + NADP(+) | intracellular | 1.3.1.39 | MetaCyc_GH0T_1981_MONOMER | -
MNXR63788_i | H(+) + a palmitoyl-[acp] + malonyl-CoA <-> a 3-oxo-stearoyl-[acp] + CoA + CO(2) | intracellular | 2.3.1.41 | MetaCyc_GH0T_1226_MONOMER or MetaCyc_GH0T_1558_MONOMER or MetaCyc_GH0T_1575_MONOMER or MetaCyc_GH0T_2059_MONOMER or MetaCyc_GH0T_3516_MONOMER or MetaCyc_GH0T_3519_MONOMER | -
RXN3O-1803 | a palmitoyl-[acp] + a malonyl-[acp] <-> a 3-oxo-stearoyl-[acp] + CO(2) + holo-[acyl-carrier protein] | intracellular | - | - | -
MNXR37885_i | CO(2) + a 3-oxo-palmitoyl-[acp] + holo-[acyl-carrier protein] <-> a myristoyl-[acp] + a malonyl-[acp] | intracellular | 2.3.1.41 | MetaCyc_GH0T_1226_MONOMER or MetaCyc_GH0T_1558_MONOMER or MetaCyc_GH0T_1575_MONOMER or MetaCyc_GH0T_2059_MONOMER or MetaCyc_GH0T_3516_MONOMER or MetaCyc_GH0T_3519_MONOMER | -
MNXR64034_i | a cis-delta11-C30:1-[acp] + a malonyl-[acp] <-> a cis-delta13-3-oxo-C32:1-[acp] + CO(2) + holo-[acyl-carrier protein] | intracellular | 2.3.1.41 | MetaCyc_GH0T_1226_MONOMER or MetaCyc_GH0T_1558_MONOMER or MetaCyc_GH0T_1575_MONOMER or MetaCyc_GH0T_2059_MONOMER or MetaCyc_GH0T_3516_MONOMER or MetaCyc_GH0T_3519_MONOMER | -
MNXR64039_i | H(+) + a cis-delta13-3-oxo-C32:1-[acp] + NADPH <-> a cis-delta13-3-hydroxyC32:1-[acp] + NADP(+) | intracellular | 1.1.1.100 | MetaCyc_GH0T_2057_MONOMER | -
MNXR23869_i | H(+) + NADPH + a trans oct-2-enoyl-[acp] <-> NADP(+) + an octanoyl-[acp] | intracellular | 1.3.1.39 | MetaCyc_GH0T_1981_MONOMER | -
MNXR23950_i | H(+) + NADH(2-) + a trans oct-2-enoyl-[acp] <-> an octanoyl-[acp] + NAD(+) | intracellular | 1.3.1.9 | - | -
MNXR63794_i | H(+) + an octanoyl-[acp] + malonyl-CoA <-> CoA + CO(2) + a 3-oxo-decanoyl-[acp] | intracellular | 2.3.1.41 | MetaCyc_GH0T_1226_MONOMER or MetaCyc_GH0T_1558_MONOMER or MetaCyc_GH0T_1575_MONOMER or MetaCyc_GH0T_1981_MONOMER or MetaCyc_GH0T_2059_MONOMER or MetaCyc_GH0T_3516_MONOMER or MetaCyc_GH0T_3519_MONOMER | -
MNXR37882_i | CO(2) + a 3-oxo-decanoyl-[acp] + holo-[acyl-carrier protein] <-> an octanoyl-[acp] + a malonyl-[acp] | intracellular | 2.3.1.41 | - | -
MNXR64047_i | a cis-delta13-C32:1-[acp] + a malonyl-[acp] <-> a cis-delta15-3-oxo-C34:1-[acp] + CO(2) + holo-[acyl-carrier protein] | intracellular | 2.3.1.41 | MetaCyc_GH0T_1226_MONOMER or MetaCyc_GH0T_1558_MONOMER or MetaCyc_GH0T_1575_MONOMER or MetaCyc_GH0T_2059_MONOMER or MetaCyc_GH0T_3516_MONOMER or MetaCyc_GH0T_3519_MONOMER | -
MNXR64051_i | H(+) + a cis-delta15-3-oxo-C34:1-[acp] + NADPH <-> a cis-delta15-3-hydroxyC34:1-[acp] + NADP(+) | intracellular | 1.1.1.100 | MetaCyc_GH0T_2057_MONOMER | -
MNXR23872_i | H(+) + NADPH + a trans-Δ2-decenoyl-[acp] <-> NADP(+) + a decanoyl-[acp] | intracellular | 1.3.1.39 | MetaCyc_GH0T_1981_MONOMER | -
MNXR23951_i | H(+) + NADH(2-) + a trans-Δ2-decenoyl-[acp] <-> a decanoyl-[acp] + NAD(+) | intracellular | 1.3.1.9 | - | -
MNXR37883_i | CO(2) + a 3-oxo-dodecanoyl-[acp] + holo-[acyl-carrier protein] <-> a decanoyl-[acp] + a malonyl-[acp] | intracellular | 2.3.1.41 | - | -
MNXR63795_i | H(+) + a decanoyl-[acp] + malonyl-CoA <-> CoA + CO(2) + a 3-oxo-dodecanoyl-[acp] | intracellular | 2.3.1.41 | MetaCyc_GH0T_1226_MONOMER or MetaCyc_GH0T_1558_MONOMER or MetaCyc_GH0T_1575_MONOMER or MetaCyc_GH0T_1981_MONOMER or MetaCyc_GH0T_2059_MONOMER or MetaCyc_GH0T_3516_MONOMER or MetaCyc_GH0T_3519_MONOMER | -
MNXR62640_i | 2 H(+) + 2-Methyl-4-amino-5-hydroxymethylpyrimidine diphosphate + 2-(2-carboxy-4-methylthiazol-5-yl)ethyl phosphate <-> diphosphate(3-) + CO(2) + thiamine(1+) monophosphate(2-) | intracellular | 2.5.1.3 | MetaCyc_GH0T_1935_MONOMER | -
MNXR20389_i | glycine + a [glycine-cleavage complex H protein] N6-lipoyl-L-lysine <-> a [glycine-cleavage complex H protein] N6-aminomethyldihydrolipoyl-L-lysine + CO(2) | intracellular | 1.4.4.2 | MetaCyc_GH0T_2834_MONOMER | -
MNXR22886_i | H(+) + 3-methyl-2-oxobutanoate <-> CO(2) + isobutyraldehyde | intracellular | 4.1.1.72 | - | -
MNXR61463_i | H(+) + 3-methyl-2-oxobutanoate + an [apo BCAA dehydrogenase E2 protein] N6-lipoyl-L-lysine <-> an [apo BCAA dehydrogenase E2 protein] N6-S-[2-methylpropanoyl]dihydrolipoyl-L-lysine + CO(2) | intracellular | 1.2.4.4 | MetaCyc_GH0T_1771_MONOMER | -
MNXR19382_i | isobutyryl-CoA + an [apo BCAA dehydrogenase E2 protein] N6-dihydrolipoyl-L-lysine <-> an [apo BCAA dehydrogenase E2 protein] N6-S-[2-methylpropanoyl]dihydrolipoyl-L-lysine + CoA | intracellular | 2.3.1.168 | - | -
MNXR61998_i | H(+) + 4-methyl-2-oxopentanoate + an [apo BCAA dehydrogenase E2 protein] N6-lipoyl-L-lysine <-> a [apo BCAA dehydrogenase E2 protein] N6-S-[3-methylbutanoyl]dihydrolipoyl-L-lysine + CO(2) | intracellular | 1.2.4.4 | MetaCyc_GH0T_1771_MONOMER | -
MNXR64038_i | a cis-docos-3-enoyl-[acp] + a malonyl-[acp] <-> a cis-delta5-3-oxo-C24:1-[acp] + CO(2) + holo-[acyl-carrier protein] | intracellular | 2.3.1.41 | MetaCyc_GH0T_1226_MONOMER or MetaCyc_GH0T_1558_MONOMER or MetaCyc_GH0T_1575_MONOMER or MetaCyc_GH0T_2059_MONOMER or MetaCyc_GH0T_3516_MONOMER or MetaCyc_GH0T_3519_MONOMER | -
MNXR37884_i | CO(2) + a 3-oxo-myristoyl-[acp] + holo-[acyl-carrier protein] <-> a dodecanoyl-[acp] + a malonyl-[acp] | intracellular | 2.3.1.41 | - | -
MNXR37881_i | CO(2) + a 3-oxo-octanoyl-[acp] + holo-[acyl-carrier protein] <-> a malonyl-[acp] + a hexanoyl-[acp] | intracellular | 2.3.1.41 | - | -
MNXR24531_i | CoA + CO(2) + a 3-oxo-behenoyl-[acp] <-> icosanoyl-CoA(4-) + a malonyl-[acp] | intracellular | 2.3.1.41 | MetaCyc_GH0T_2239_MONOMER or MetaCyc_GH0T_1226_MONOMER or MetaCyc_GH0T_1558_MONOMER or MetaCyc_GH0T_1575_MONOMER or MetaCyc_GH0T_2059_MONOMER or MetaCyc_GH0T_3516_MONOMER or MetaCyc_GH0T_3519_MONOMER | -
MNXR61508_i | CO(2) + a 3-oxoacyl-[acp] + holo-[acyl-carrier protein] <-> a malonyl-[acp] + acyl-[acyl-carrier protein] | intracellular | 2.3.1.41 | MetaCyc_GH0T_1226_MONOMER or MetaCyc_GH0T_1558_MONOMER or MetaCyc_GH0T_1575_MONOMER or MetaCyc_GH0T_2059_MONOMER or MetaCyc_GH0T_3516_MONOMER or MetaCyc_GH0T_3519_MONOMER | -